Lactobacillus sakei strain FBL1 (Tjmoutinho/Lactobacillus): Reactions with no subsystem (part 1 of 2)
Organism: Latilactobacillus sakei
265 reactions and 199 genes.

1. N-Acyl-L-aspartate amidohydrolase (rxn00390_c), EC 3.5.1.15
   H2O + N-Acyl-L-aspartate <-> L-Aspartate + Carboxylic acid  (cytosol)
   Genes: 1599_._19_._peg_._735

2. aminopeptidase (rxn12637_c), EC 3.4.13.18
   H2O + gly-asp-L <-> Glycine + L-Aspartate  (cytosol)
   Genes: 1599_._19_._peg_._1855

3. Gly-Phe aminopeptidase (rxn12846_c), EC 3.4.11.2
   H2O + Gly-Phe <-> Glycine + L-Phenylalanine  (cytosol)
   Genes: 1599_._19_._peg_._1855

4. aminopeptidase (rxn12641_c), EC 3.4.13.18
   H2O + L-alanylglycine <-> Glycine + L-Alanine  (cytosol)
   Genes: 1599_._19_._peg_._1855

5. Gly-Try aminopeptidase (rxn12847_c), EC 3.4.11.2
   H2O + Gly-Tyr <-> Glycine + L-Tyrosine  (cytosol)
   Genes: 1599_._19_._peg_._1855

6. aminopeptidase (rxn12646_c), EC 3.4.13.18
   H2O + Gly-Gln <-> Glycine + L-Glutamine  (cytosol)
   Genes: 1599_._19_._peg_._1855

7. Gly-Cys aminopeptidase (rxn12844_c), EC 3.4.11.2
   H2O + Gly-Cys <-> Glycine + L-Cysteine  (cytosol)
   Genes: 1599_._19_._peg_._1855

8. methionyl aminopeptidase (rxn12634_c)
   H2O + gly-glu-L <-> L-Glutamate + Glycine  (cytosol)
   Genes: 1599_._19_._peg_._1855

9. 10-Formyltetrahydrofolate:L-glutamate ligase (ADP-forming) (rxn01210_c), EC 6.3.2.12, 6.3.2.17
   ATP + L-Glutamate + 10-Formyltetrahydrofolate -> ADP + Phosphate + H+ + 10-Formyl-THF-L-glutamate  (cytosol)
   Genes: (1599_._19_._peg_._266 or 1599_._19_._peg_._8 or 1599_._19_._peg_._9) and (1599_._19_._peg_._266 or 1599_._19_._peg_._8 or 1599_._19_._peg_._9)

10. methionyl aminopeptidase (rxn12640_c)
   H2O + ala-L-glu-L <-> L-Glutamate + L-Alanine  (cytosol)
   Genes: 1599_._19_._peg_._1855

11. 4-Hydroxy-L-glutamate:2-oxoglutarate aminotransferase (rxn02339_c), EC 2.6.1.23
   2-Oxoglutarate + 4-Hydroxy-L-glutamate <-> L-Glutamate + 4-Hydroxy-2-oxoglutarate  (cytosol)
   Genes: 1599_._19_._peg_._1769

12. ATP:L-glutamate 1-phosphotransferase (rxn00181_c), EC 2.7.2.13
   ATP + L-Glutamate + H+ <-> ADP + L-Glutamyl 1-phosphate  (cytosol)
   Genes: 1599_._19_._peg_._1581

13. GramPositiveBiomass auto biomass (bio1)
   41.2914 ATP + 0.00793966 NAD + 0.00793966 NADP + 0.00793966 CoA + 0.00793966 FAD + 0.00793966 Pyridoxal phosphate + 0.00793966 S-Adenosyl-L-methionine + 0.261005 L-Glutamate + 0.00793966 Heme + 0.00793966 Mn2+ + 0.409331 Glycine + 0.00793966 Zn2+ + 0.267561 L-Alanine + 0.0424026 GTP + 0.323695 L-Lysine + 0.148326 L-Aspartate + 0.00793966 GSH + 0.00793966 Sulfate + 0.193398 L-Arginine + 0.0261242 CTP + 0.261005 L-Glutamine + 0.216753 L-Serine + 0.00793966 TPP + 0.00793966 Cu2+ + 0.113498 L-Methionine + 0.0282247 UTP + 0.00793966 Ca2+ + 0.0544956 L-Tryptophan + 0.176189 L-Phenylalanine + 41.257 H+ + 0.11104 L-Tyrosine + 0.056954 L-Cysteine + 0.00793966 Tetrahydrofolate + 0.00793966 Cl- + 0.34746 L-Leucine + 0.0158595 dATP + 0.00793966 Putrescine + 0.0819482 L-Histidine + 0.161028 L-Proline + 0.148326 L-Asparagine + 0.00793966 Co2+ + 0.307716 L-Valine + 0.186842 L-Threonine + 0.00793966 Calomide + 0.00793966 10-Formyltetrahydrofolate + 0.00793966 K+ + 0.00793966 Riboflavin + 0.0110164 dGTP + 0.00793966 Mg + 0.00793966 Spermidine + 0.270429 L-Isoleucine + 0.00793966 5-Methyltetrahydrofolate + 0.0110164 dCTP + 0.0158595 TTP + 0.00793966 Siroheme + 0.00180606 Bactoprenyl diphosphate + 0.00793966 Fe2+ + 0.00793966 fe3 + 0.00180606 tcam + 0.00793966 ACP + 0.00793966 2-Demethylmenaquinone 8 + 0.00793966 Menaquinone 8 + 0.00858713 phosphatidylethanolamine dioctadecanoyl + 0.00858713 Phosphatidylglycerol dioctadecanoyl + 0.00793966 Ubiquinone-8 + 0.00180606 Peptidoglycan polymer (n subunits) + 0.00180606 glycerol teichoic acid (n=45), linked, unsubstituted + 0.00180606 glycerol teichoic acid (n=45), linked, D-ala substituted + 0.00180606 glycerol teichoic acid (n=45), linked, glucose substituted + 0.00858713 Diisoheptadecanoylphosphatidylethanolamine + 0.00858713 Dianteisoheptadecanoylphosphatidylethanolamine + 0.00858713 Diisoheptadecanoylphosphatidylglycerol + 0.00858713 Dianteisoheptadecanoylphosphatidylglycerol + 0.00180606 Stearoyllipoteichoic acid (n=24), linked, unsubstituted + 0.00180606 Isoheptadecanoyllipoteichoic acid (n=24), linked, unsubstituted + 0.00180606 Anteisoheptadecanoyllipoteichoic acid (n=24), linked, unsubstituted + 0.00180606 Stearoyllipoteichoic acid (n=24), linked, glucose substituted + 0.00180606 Isoheptadecanoyllipoteichoic acid (n=24), linked, glucose substituted + 0.00180606 Anteisoheptadecanoyllipoteichoic acid (n=24), linked, glucose substituted + 0.00180606 Stearoyllipoteichoic acid (n=24), linked, N-acetyl-D-glucosamine + 0.00180606 Isoheptadecanoyllipoteichoic acid (n=24), linked, N-acetyl-D-glucosamine + 0.00180606 Anteisoheptadecanoyllipoteichoic acid (n=24), linked, N-acetyl-D-glucosamine + 0.00180606 Stearoyllipoteichoic acid (n=24), linked, D-alanine substituted + 0.00180606 Isoheptadecanoyllipoteichoic acid (n=24), linked, D-alanine substituted + 0.00180606 Anteisoheptadecanoyllipoteichoic acid (n=24), linked, D-alanine substituted + 0.00858713 Stearoylcardiolipin (B. subtilis) + 0.00858713 Isoheptadecanoylcardiolipin (B. subtilis) + 0.00858713 Anteisoheptadecanoylcardiolipin (B. subtilis) + Protein biosynthesis + DNA replication + RNA transcription -> 45.354 H2O + 41.257 ADP + 41.2491 Phosphate + 0.184898 PPi + 0.00793966 Dimethylbenzimidazole + 0.00793966 Cobinamide + Biomass + 0.00793966 apo-ACP + 0.00722423 Peptidoglycan polymer (n-1 subunits)  (cytosol)

14. Peptidoglycan subunit synthesis (rxn10199_c)
   Undecaprenyl-diphospho-N-acetylmuramoyl--N-acetylglucosamine-L-ala-D-glu-meso-2-6-diaminopimeloyl-D-ala-D-ala + Peptidoglycan polymer (n-1 subunits) <-> Bactoprenyl diphosphate + Peptidoglycan polymer (n subunits)  (cytosol)
   Genes: 1599_._19_._peg_._1567 or 1599_._19_._peg_._1727 or 1599_._19_._peg_._203

15. Teichoic acid (glucose substituted) export (rxn10195_c), EC 3.6.3.40
   Prenol-45n teichoic acid-glucose substituted + Peptidoglycan polymer (n-1 subunits) -> H+ + Undecaprenylphosphate + glycerol teichoic acid (n=45), linked, glucose substituted  (cytosol)

16. Teichoic acid (unsubstituted) export (rxn10194_c), EC 3.6.3.40
   Prenol-45n teichoic acid + Peptidoglycan polymer (n-1 subunits) -> H+ + Undecaprenylphosphate + glycerol teichoic acid (n=45), linked, unsubstituted  (cytosol)

17. Teichoic acid (D-alanine substituted) export (rxn10196_c), EC 3.6.3.40
   Prenol-45n teichoic acid-alanine substituted + Peptidoglycan polymer (n-1 subunits) -> H+ + Undecaprenylphosphate + glycerol teichoic acid (n=45), linked, D-ala substituted  (cytosol)

18. methionyl aminopeptidase (rxn12644_c)
   H2O + ala-L-Thr-L <-> L-Alanine + L-Threonine  (cytosol)
   Genes: 1599_._19_._peg_._1855

19. aminopeptidase (rxn12639_c), EC 3.4.13.18
   H2O + Ala-Gln <-> L-Alanine + L-Glutamine  (cytosol)
   Genes: 1599_._19_._peg_._1855

20. aminopeptidase (rxn12633_c), EC 3.4.13.18
   H2O + ala-L-asp-L <-> L-Alanine + L-Aspartate  (cytosol)
   Genes: 1599_._19_._peg_._1855

21. aminopeptidase (rxn12642_c), EC 3.4.13.18
   H2O + Ala-His <-> L-Alanine + L-Histidine  (cytosol)
   Genes: 1599_._19_._peg_._1855

22. methionyl aminopeptidase (rxn12636_c)
   H2O + H+ + met-L-ala-L <-> L-Alanine + L-Methionine  (cytosol)
   Genes: 1599_._19_._peg_._1855

23. aminopeptidase (rxn12635_c), EC 3.4.13.18
   H2O + Gly-Met <-> Glycine + L-Methionine  (cytosol)
   Genes: 1599_._19_._peg_._1855

24. Gly-Leu aminopeptidase (rxn12845_c), EC 3.4.11.2
   H2O + Gly-Leu <-> Glycine + L-Leucine  (cytosol)
   Genes: 1599_._19_._peg_._1855

25. Glycodeoxycholate amidohydrolase (rxn03094_c), EC 3.5.1.24
   H2O + Glycodeoxycholate <-> Glycine + Deoxycholate  (cytosol)
   Genes: 1599_._19_._peg_._254

26. methionyl aminopeptidase (rxn12645_c)
   H2O + gly-asn-L <-> Glycine + L-Asparagine  (cytosol)
   Genes: 1599_._19_._peg_._1855

27. Taurodeoxycholate amidohydrolase (rxn03095_c), EC 3.5.1.24
   H2O + Taurodeoxycholate <-> Taurine + Deoxycholate  (cytosol)
   Genes: 1599_._19_._peg_._254

28. thiazole phosphate synthesis (rxn09310_c)
   ATP + L-Tyrosine + L-Cysteine + 1-deoxy-D-xylulose5-phosphate -> H2O + CO2 + PPi + AMP + L-Alanine + 2 H+ + 4-Methyl-5--2-phosphoethyl-thiazole + 4-Hydroxy-benzylalcohol  (cytosol)
   Genes: 1599_._19_._peg_._320

29. O-Acylcarnitine acylhydrolase (rxn06062_c), EC 3.1.1.28
   H2O + O-Acylcarnitine <-> Carboxylic acid + H+ + Carnitine  (cytosol)
   Genes: 1599_._19_._peg_._1722

30. Acyl-CoA hydrolase (rxn05824_c), EC 3.1.2.18, 3.1.2.19, 3.1.2.20
   H2O + Acyl-CoA <-> CoA + Carboxylic acid + 2 H+  (cytosol)
   Genes: 1599_._19_._peg_._1544

31. rxn07056 (rxn07056_c), EC 3.5.1.1, 3.5.1.12, 3.5.1.19
   H2O + Amide <-> NH3 + Carboxylic acid  (cytosol)
   Genes: 1599_._19_._peg_._432

32. palmitoyl-lipoteichoic acid synthesis (n=24), linked, glucose substituted (rxn10298_c), EC 2.4.1.52
   24 UDP-glucose + Palmitoyllipoteichoic acid (n=24), linked, unsubstituted <-> 24 UDP + Palmitoyllipoteichoic acid (n=24), linked, glucose substituted  (cytosol)
   Genes: 1599_._19_._peg_._493

33. [Acyl-carrier-protein] acetyltransferase (rxn05457_c)
   CoA + Myristoyl-ACP <-> Myristoyl-CoA + ACP  (cytosol)
   Genes: 1599_._19_._peg_._108 or 1599_._19_._peg_._297

34. stearyl-ACP:[acyl-carrier-protein] transferase (rxn05459_c), EC 2.3.1.3
   CoA + H+ + Octodecanoyl-ACP <-> strcoa + ACP  (cytosol)
   Genes: 1599_._19_._peg_._108 or 1599_._19_._peg_._297

35. 13-methyl-tetra-decanoyl-ACP:[acyl-carrier-protein] transferase (rxn05453_c), EC 2.3.1.0
   CoA + 2 H+ + 13-methyl-tetra-decanoyl-ACP <-> fa3coa + ACP  (cytosol)
   Genes: 1599_._19_._peg_._108 or 1599_._19_._peg_._297

36. 2-methylbutanoyl-CoA:[acyl-carrier-protein] transferase (rxn05358_c), EC 2.3.1.0
   2-Methylbutyryl-CoA + ACP <-> CoA + H+ + 2-methylbutyryl-ACP  (cytosol)
   Genes: 1599_._19_._peg_._108 or 1599_._19_._peg_._297

37. 4-methyl-3-oxo-hexanoyl-ACP:malonyl-[acyl-carrier-protein] C-acyltransferase (decarboxylating) (rxn05359_c), EC 2.3.1.0
   Malonyl-acyl-carrierprotein- + 2-methylbutyryl-ACP -> CO2 + ACP + 4-methyl-3-oxo-hexanoyl-ACP  (cytosol)
   Genes: 1599_._19_._peg_._295 and 1599_._19_._peg_._299

38. 2-methylpropionyl-CoA:[acyl-carrier-protein] transferase (rxn05408_c), EC 2.3.1.0
   Isobutyryl-CoA + ACP <-> CoA + H+ + isobutyryl-ACP  (cytosol)
   Genes: 1599_._19_._peg_._108 or 1599_._19_._peg_._297

39. 2-methylpropionyl-ACP:malonyl-[acyl-carrier-protein] C-acyltransferase (decarboxylating) (rxn05409_c), EC 2.3.1.0
   Malonyl-acyl-carrierprotein- + isobutyryl-ACP -> CO2 + ACP + 4-methyl-3-oxo-pentanoyl-ACP  (cytosol)
   Genes: 1599_._19_._peg_._295 and 1599_._19_._peg_._299

40. 14-methyl-hexa-decanoyl-ACP:[acyl-carrier-protein] transferase (rxn05452_c), EC 2.3.1.0
   CoA + 2 H+ + 14-methyl-hexa-decanoyl-ACP <-> fa12coa + ACP  (cytosol)
   Genes: 1599_._19_._peg_._108 or 1599_._19_._peg_._297

41. anteisoheptadecanoyl-glycerol-3-phosphate O-acyltransferase (rxn10206_c), EC 2.3.1.15
   Glycerol-3-phosphate + fa12coa -> CoA + 1-anteisoheptadecanoyl-sn-glycerol 3-phosphate  (cytosol)

42. anteisoheptadecanoyl-1-acylglycerol-3-phosphate O-acyltransferase (rxn10215_c), EC 2.3.1.51
   fa12coa + 1-anteisoheptadecanoyl-sn-glycerol 3-phosphate -> CoA + H+ + 1,2-dianteisoheptadecanoyl-sn-glycerol 3-phosphate  (cytosol)

43. anteisoheptadecanoyl-phosphatidate cytidylyltransferase (rxn10221_c), EC 2.7.7.41
   CTP + 1,2-dianteisoheptadecanoyl-sn-glycerol 3-phosphate <-> PPi + H+ + CDP-1,2-dianteisoheptadecanoylglycerol  (cytosol)
   Genes: 1599_._19_._peg_._925

44. anteisoheptadecanoyl-CDPdiacylglycerol:sn-glycerol-3-phosphate 3-phosphatidyltransferase (rxn10260_c), EC 2.7.8.5
   Glycerol-3-phosphate + CDP-1,2-dianteisoheptadecanoylglycerol <-> CMP + Dianteisoheptadecanoylphosphatidylglycerophosphate  (cytosol)
   Genes: 1599_._19_._peg_._1708

45. anteisoheptadecanoyl-Phosphatidylglycerophosphate phosphohydrolase (rxn10266_c), EC 3.1.3.27
   H2O + Dianteisoheptadecanoylphosphatidylglycerophosphate -> Phosphate + H+ + Dianteisoheptadecanoylphosphatidylglycerol  (cytosol)

46. anteisoheptadecanoyl-cardiolipin synthase (rxn10338_c)
   2 Dianteisoheptadecanoylphosphatidylglycerol -> Glycerol + Anteisoheptadecanoylcardiolipin (B. subtilis)  (cytosol)

47. Glycerophosphodiester phosphodiesterase (Glycerophosphoglycerol) (rxn08669_c), EC 3.1.4.46
   H2O + Glycerophosphoglycerol <-> H+ + Glycerol-3-phosphate + Glycerol  (cytosol)
   Genes: 1599_._19_._peg_._1074 or 1599_._19_._peg_._1611 or 1599_._19_._peg_._1980 or 1599_._19_._peg_._1981

48. isopentadecanoyl-CDPdiacylglycerol:sn-glycerol-3-phosphate 3-phosphatidyltransferase (rxn10262_c), EC 2.7.8.5
   Glycerol-3-phosphate + CDP-1,2-diisopentadecanoylglycerol <-> CMP + Diisopentadecanoylphosphatidylglycerophosphate  (cytosol)
   Genes: 1599_._19_._peg_._1708

49. anteisopentadecanoyl-CDPdiacylglycerol:sn-glycerol-3-phosphate 3-phosphatidyltransferase (rxn10263_c), EC 2.7.8.5
   Glycerol-3-phosphate + CDP-1,2-dianteisopentadecanoylglycerol <-> CMP + Dianteisopentadecanoylphosphatidylglycerophosphate  (cytosol)
   Genes: 1599_._19_._peg_._1708

50. Phosphatidylglycerol synthase (n-C16:0) (rxn09111_c), EC 2.7.8.5
   Glycerol-3-phosphate + CDP-1,2-dihexadecanoylglycerol <-> CMP + Phosphatidylglycerophosphate dihexadecanoyl  (cytosol)
   Genes: 1599_._19_._peg_._1708

51. Phosphatidylglycerol synthase (n-C18:1) (rxn09114_c), EC 2.7.8.5
   Glycerol-3-phosphate + CDP-1,2-dioctadec-11-enoylglycerol <-> CMP + Phosphatidylglycerophosphate dioctadec-11-enoyl  (cytosol)
   Genes: 1599_._19_._peg_._1708

52. isohexadecanoyl-CDPdiacylglycerol:sn-glycerol-3-phosphate 3-phosphatidyltransferase (rxn10264_c), EC 2.7.8.5
   Glycerol-3-phosphate + CDP-1,2-diisohexadecanoylglycerol <-> CMP + Diisohexadecanoylphosphatidylglycerophosphate  (cytosol)
   Genes: 1599_._19_._peg_._1708

53. glycerol-3-phosphate dehydrogenase (menaquinone-8) (rxn08557_c), EC 1.1.99.5
   Glycerol-3-phosphate + Menaquinone 8 -> Glycerone-phosphate + Menaquinol 8  (cytosol)
   Genes: 1599_._19_._peg_._1538

54. Phosphatidylglycerol synthase (n-C18:0) (rxn09113_c), EC 2.7.8.5
   Glycerol-3-phosphate + CDP-1,2-dioctadecanoylglycerol <-> CMP + Phosphatidylglycerophosphate dioctadecanoyl  (cytosol)
   Genes: 1599_._19_._peg_._1708

55. Phosphatidylglycerol synthase (n-C14:1) (rxn09110_c), EC 2.7.8.5
   Glycerol-3-phosphate + CDP-1,2-ditetradec-7-enoylglycerol <-> CMP + Phosphatidylglycerophosphate ditetradec-7-enoyl  (cytosol)
   Genes: 1599_._19_._peg_._1708

56. Phosphatidylglycerol synthase (n-C14:0) (rxn09109_c), EC 2.7.8.5
   Glycerol-3-phosphate + CDP-1,2-ditetradecanoylglycerol <-> CMP + Phosphatidylglycerophosphate ditetradecanoyl  (cytosol)
   Genes: 1599_._19_._peg_._1708

57. isoheptadecanoyl-CDPdiacylglycerol:sn-glycerol-3-phosphate 3-phosphatidyltransferase (rxn10259_c), EC 2.7.8.5
   Glycerol-3-phosphate + CDP-1,2-diisoheptadecanoylglycerol <-> CMP + Diisoheptadecanoylphosphatidylglycerophosphate  (cytosol)
   Genes: 1599_._19_._peg_._1708

58. isoheptadecanoyl-Phosphatidylglycerophosphate phosphohydrolase (rxn10265_c), EC 3.1.3.27
   H2O + Diisoheptadecanoylphosphatidylglycerophosphate -> Phosphate + H+ + Diisoheptadecanoylphosphatidylglycerol  (cytosol)

59. isoheptadecanoyl-cardiolipin synthase (rxn10337_c)
   2 Diisoheptadecanoylphosphatidylglycerol -> Glycerol + Isoheptadecanoylcardiolipin (B. subtilis)  (cytosol)

60. isotetradecanoyl-CDPdiacylglycerol:sn-glycerol-3-phosphate 3-phosphatidyltransferase (rxn10261_c), EC 2.7.8.5
   Glycerol-3-phosphate + CDP-1,2-diisotetradecanoylglycerol <-> CMP + Diisotetradecanoylphosphatidylglycerophosphate  (cytosol)
   Genes: 1599_._19_._peg_._1708

61. Phosphatidylglycerol synthase (n-C12:0) (rxn09108_c), EC 2.7.8.5
   Glycerol-3-phosphate + CDP-1,2-didodecanoylglycerol <-> CMP + Phosphatidylglycerophosphate didodecanoyl  (cytosol)
   Genes: 1599_._19_._peg_._1708

62. Phosphatidylglycerol synthase (n-C16:1) (rxn09112_c), EC 2.7.8.5
   Glycerol-3-phosphate + CDP-1,2-dihexadec-9-enoylglycerol <-> CMP + Phosphatidylglycerophosphate dihexadec-9-enoyl  (cytosol)
   Genes: 1599_._19_._peg_._1708

63. isoheptadecanoyl-glycerol-3-phosphate O-acyltransferase (rxn10205_c), EC 2.3.1.15
   Glycerol-3-phosphate + fa11coa -> CoA + 1-isoheptadecanoyl-sn-glycerol 3-phosphate  (cytosol)

64. isoheptadecanoyl-1-acylglycerol-3-phosphate O-acyltransferase (rxn10214_c), EC 2.3.1.51
   fa11coa + 1-isoheptadecanoyl-sn-glycerol 3-phosphate -> CoA + H+ + 1,2-diisoheptadecanoyl-sn-glycerol 3-phosphate  (cytosol)

65. isoheptadecanoyl-phosphatidate cytidylyltransferase (rxn10220_c), EC 2.7.7.41
   CTP + 1,2-diisoheptadecanoyl-sn-glycerol 3-phosphate <-> PPi + H+ + CDP-1,2-diisoheptadecanoylglycerol  (cytosol)
   Genes: 1599_._19_._peg_._925

66. isoheptadecanoyl-CDPdiacylglycerol-serine O-phosphatidyltransferase (rxn10226_c), EC 2.7.8.8
   L-Serine + CDP-1,2-diisoheptadecanoylglycerol -> CMP + 2 H+ + Diisoheptadecanoylphosphatidylserine  (cytosol)

67. isoheptadecanoyl-phosphatidylserine decarboxylase (rxn10232_c), EC 4.1.1.65
   2 H+ + Diisoheptadecanoylphosphatidylserine -> CO2 + Diisoheptadecanoylphosphatidylethanolamine  (cytosol)

68. isoheptadecanoyl-Diacylglycerol kinase (rxn10253_c), EC 2.7.1.107
   ADP + 1,2-diisoheptadecanoyl-sn-glycerol 3-phosphate -> ATP + 1,2-Diisoheptadecanoyl-sn-glycerol  (cytosol)

69. isoheptadecanoyl-UDP-glucosyltransferase (monoglucosyl) (rxn10283_c)
   UDP-glucose + 1,2-Diisoheptadecanoyl-sn-glycerol -> UDP + Monoglucosyl-1,2 diisoheptadecanoylglycerol  (cytosol)

70. isoheptadecanoyl-UDP-glucosyltransferase (diglucosyl) (rxn10274_c)
   UDP-glucose + Monoglucosyl-1,2 diisoheptadecanoylglycerol -> UDP + Diglucosyl-1,2 diisoheptadecanoylglycerol  (cytosol)

71. isoheptadecanoyl-lipoteichoic acid synthesis (n=24), linked, unsubstituted (rxn10292_c), EC 2.7.8.12
   24 CDPglycerol + Diglucosyl-1,2 diisoheptadecanoylglycerol -> 24 CMP + 24 H+ + Isoheptadecanoyllipoteichoic acid (n=24), linked, unsubstituted  (cytosol)

72. isoheptadecanoyl-lipoteichoic acid synthesis (n=24), linked, glucose substituted (rxn10301_c), EC 2.4.1.52
   24 UDP-glucose + Isoheptadecanoyllipoteichoic acid (n=24), linked, unsubstituted <-> 24 UDP + Isoheptadecanoyllipoteichoic acid (n=24), linked, glucose substituted  (cytosol)
   Genes: 1599_._19_._peg_._493

73. isoheptadecanoyl-lipoteichoic acid synthesis (n=24), unlinked, D-alanine substituted (rxn10319_c)
   24 ATP + 24 D-Alanine + Isoheptadecanoyllipoteichoic acid (n=24), linked, unsubstituted -> 24 PPi + 24 AMP + 48 H+ + Isoheptadecanoyllipoteichoic acid (n=24), linked, D-alanine substituted  (cytosol)
   Genes: 1599_._19_._peg_._1743

74. isoheptadecanoyl-lipoteichoic acid synthesis (n=24), linked, N-acetylglucosamine substituted (rxn10310_c), EC 2.7.8.-
   24 UDP-N-acetylglucosamine + Isoheptadecanoyllipoteichoic acid (n=24), linked, unsubstituted -> 24 UDP + Isoheptadecanoyllipoteichoic acid (n=24), linked, N-acetyl-D-glucosamine  (cytosol)

75. Lysophospholipase L2 (2-acylglycerophosphotidate, n-C18:0) (rxn08822_c), EC 3.1.1.5
   2 H+ + Glycerol-3-phosphate + ocdca -> H2O + 2-octadecanoyl-sn-glycerol 3-phosphate  (cytosol)

76. Phospholipase A1 (phosphatidate, n-C18:0) (periplasm) (rxn09128_c), EC 3.1.1.32
   H+ + ocdca + 2-octadecanoyl-sn-glycerol 3-phosphate -> H2O + 1,2-dioctadecanoyl-sn-glycerol 3-phosphate  (cytosol)

77. CDP-diacylglycerol synthetase (n-C18:0) (rxn08311_c), EC 2.7.7.41
   CTP + 1,2-dioctadecanoyl-sn-glycerol 3-phosphate <-> PPi + H+ + CDP-1,2-dioctadecanoylglycerol  (cytosol)
   Genes: 1599_._19_._peg_._925

78. Phosphatidylserine syntase (n-C18:0) (rxn09210_c), EC 2.7.8.8
   L-Serine + CDP-1,2-dioctadecanoylglycerol -> CMP + 2 H+ + phosphatidylserine dioctadecanoyl  (cytosol)

79. Phosphatidylserine decarboxylase (n-C18:0) (rxn09202_c), EC 4.1.1.65
   2 H+ + phosphatidylserine dioctadecanoyl -> CO2 + phosphatidylethanolamine dioctadecanoyl  (cytosol)

80. Phosphatidate phosphatase (n-C18:0) (rxn09067_c), EC 3.1.3.4
   H2O + 1,2-dioctadecanoyl-sn-glycerol 3-phosphate -> Phosphate + H+ + 1,2-Diacyl-sn-glycerol dioctadecanoyl  (cytosol)

81. stearoyl-UDP-glucosyltransferase (monoglucosyl) (rxn10282_c)
   UDP-glucose + 1,2-Diacyl-sn-glycerol dioctadecanoyl -> UDP + Monoglucosyl-1,2 distearoylglycerol  (cytosol)

82. stearoyl-UDP-glucosyltransferase (diglucosyl) (rxn10273_c)
   UDP-glucose + Monoglucosyl-1,2 distearoylglycerol -> UDP + Diglucosyl-1,2 distearoylglycerol  (cytosol)

83. stearoyl-lipoteichoic acid synthesis (n=24), linked, unsubstituted (rxn10291_c), EC 2.7.8.12
   24 CDPglycerol + Diglucosyl-1,2 distearoylglycerol -> 24 CMP + 24 H+ + Stearoyllipoteichoic acid (n=24), linked, unsubstituted  (cytosol)

84. stearoyl-lipoteichoic acid synthesis (n=24), linked, glucose substituted (rxn10300_c), EC 2.4.1.52
   24 UDP-glucose + Stearoyllipoteichoic acid (n=24), linked, unsubstituted <-> 24 UDP + Stearoyllipoteichoic acid (n=24), linked, glucose substituted  (cytosol)
   Genes: 1599_._19_._peg_._493

85. stearoyl-lipoteichoic acid synthesis (n=24), unlinked, D-alanine substituted (rxn10318_c)
   24 ATP + 24 D-Alanine + Stearoyllipoteichoic acid (n=24), linked, unsubstituted -> 24 PPi + 24 AMP + 48 H+ + Stearoyllipoteichoic acid (n=24), linked, D-alanine substituted  (cytosol)
   Genes: 1599_._19_._peg_._1743

86. stearoyl-lipoteichoic acid synthesis (n=24), linked, N-acetylglucosamine substituted (rxn10309_c), EC 2.7.8.-
   24 UDP-N-acetylglucosamine + Stearoyllipoteichoic acid (n=24), linked, unsubstituted -> 24 UDP + Stearoyllipoteichoic acid (n=24), linked, N-acetyl-D-glucosamine  (cytosol)

87. anteisoheptadecanoyl-CDPdiacylglycerol-serine O-phosphatidyltransferase (rxn10227_c), EC 2.7.8.8
   L-Serine + CDP-1,2-dianteisoheptadecanoylglycerol -> CMP + 2 H+ + Dianteisoheptadecanoylphosphatidylserine  (cytosol)

88. anteisoheptadecanoyl-phosphatidylserine decarboxylase (rxn10233_c), EC 4.1.1.65
   2 H+ + Dianteisoheptadecanoylphosphatidylserine -> CO2 + Dianteisoheptadecanoylphosphatidylethanolamine  (cytosol)

89. anteisoheptadecanoyl-Diacylglycerol kinase (rxn10254_c), EC 2.7.1.107
   ADP + 1,2-dianteisoheptadecanoyl-sn-glycerol 3-phosphate -> ATP + 1,2-Dianteisoheptadecanoyl-sn-glycerol  (cytosol)

90. anteisoheptadecanoyl-UDP-glucosyltransferase (monoglucosyl) (rxn10284_c)
   UDP-glucose + 1,2-Dianteisoheptadecanoyl-sn-glycerol -> UDP + Monoglucosyl-1,2 dianteisoheptadecanoylglycerol  (cytosol)

91. anteisoheptadecanoyl-UDP-glucosyltransferase (diglucosyl) (rxn10275_c)
   UDP-glucose + Monoglucosyl-1,2 dianteisoheptadecanoylglycerol -> UDP + Diglucosyl-1,2 dianteisoheptadecanoylglycerol  (cytosol)

92. anteisoheptadecanoyl-lipoteichoic acid synthesis (n=24), linked, unsubstituted (rxn10293_c), EC 2.7.8.12
   24 CDPglycerol + Diglucosyl-1,2 dianteisoheptadecanoylglycerol -> 24 CMP + 24 H+ + Anteisoheptadecanoyllipoteichoic acid (n=24), linked, unsubstituted  (cytosol)

93. anteisoheptadecanoyl-lipoteichoic acid synthesis (n=24), linked, glucose substituted (rxn10302_c), EC 2.4.1.52
   24 UDP-glucose + Anteisoheptadecanoyllipoteichoic acid (n=24), linked, unsubstituted <-> 24 UDP + Anteisoheptadecanoyllipoteichoic acid (n=24), linked, glucose substituted  (cytosol)
   Genes: 1599_._19_._peg_._493

94. anteisoheptadecanoyl-lipoteichoic acid synthesis (n=24), unlinked, D-alanine substituted (rxn10320_c)
   24 ATP + 24 D-Alanine + Anteisoheptadecanoyllipoteichoic acid (n=24), linked, unsubstituted -> 24 PPi + 24 AMP + 48 H+ + Anteisoheptadecanoyllipoteichoic acid (n=24), linked, D-alanine substituted  (cytosol)
   Genes: 1599_._19_._peg_._1743

95. anteisoheptadecanoyl-lipoteichoic acid synthesis (n=24), linked, N-acetylglucosamine substituted (rxn10311_c), EC 2.7.8.-
   24 UDP-N-acetylglucosamine + Anteisoheptadecanoyllipoteichoic acid (n=24), linked, unsubstituted -> 24 UDP + Anteisoheptadecanoyllipoteichoic acid (n=24), linked, N-acetyl-D-glucosamine  (cytosol)

96. 12-methyl-tetra-decanoyl-ACP:[acyl-carrier-protein] transferase (rxn05451_c), EC 2.3.1.0
   CoA + 2 H+ + 12-methyl-tetra-decanoyl-ACP <-> fa4coa + ACP  (cytosol)
   Genes: 1599_._19_._peg_._108 or 1599_._19_._peg_._297

97. 12-methyl-tridecanoyl-ACP:[acyl-carrier-protein] transferase (rxn05455_c), EC 2.3.1.0
   CoA + 2 H+ + 12-methyl-tridecanoyl-ACP <-> fa1coa + ACP  (cytosol)
   Genes: 1599_._19_._peg_._108 or 1599_._19_._peg_._297

98. 15-methyl-hexa-decanoyl-ACP:[acyl-carrier-protein] transferase (rxn05454_c), EC 2.3.1.0
   CoA + 2 H+ + 15-methyl-hexa-decanoyl-ACP <-> fa11coa + ACP  (cytosol)
   Genes: 1599_._19_._peg_._108 or 1599_._19_._peg_._297

99. 14-methyl-pentadecanoyl-ACP:[acyl-carrier-protein] transferase (rxn05456_c), EC 2.3.1.0
   CoA + 2 H+ + 14-methyl-pentadecanoyl-ACP <-> fa6coa + ACP  (cytosol)
   Genes: 1599_._19_._peg_._108 or 1599_._19_._peg_._297

100. 3-methylbutanoyl-CoA:[acyl-carrier-protein] transferase (rxn05383_c), EC 2.3.1.0
   Isovaleryl-CoA + ACP <-> CoA + H+ + isovaleryl-ACP  (cytosol)
   Genes: 1599_._19_._peg_._108 or 1599_._19_._peg_._297

101. 3-methylbutanoyl-ACP:malonyl-[acyl-carrier-protein] C-acyltransferase (decarboxylating) (rxn05384_c), EC 2.3.1.0
   Malonyl-acyl-carrierprotein- + isovaleryl-ACP -> CO2 + ACP + 5-methyl-3-oxo-hexanoyl-ACP  (cytosol)
   Genes: 1599_._19_._peg_._295 and 1599_._19_._peg_._299

102. 5-methyl-3-oxo-hexanoyl-ACP:NADP+ oxidoreductase (rxn05385_c), EC 1.1.1.0
   NADPH + H+ + 5-methyl-3-oxo-hexanoyl-ACP -> NADP + 5-methyl-3-hydroxy-hexanoyl-ACP  (cytosol)

103. 5-methyl-3-hydroxy-hexanoyl-ACP hydro-lyase (rxn05386_c), EC 4.2.1.0
   5-methyl-3-hydroxy-hexanoyl-ACP -> H2O + 5-methyl-trans-hex-2-enoyl-ACP  (cytosol)

104. 5-methyl-trans-hex-2-enoyl-ACP:NAD+ oxidoreductase (A-specific) (rxn05439_c), EC 1.3.1.0
   NADH + H+ + 5-methyl-trans-hex-2-enoyl-ACP -> NAD + 5-methyl-hexanoyl-ACP  (cytosol)
   Genes: 1599_._19_._peg_._289

105. 5-methyl-hexanoyl-ACP:malonyl-[acyl-carrier-protein] C-acyltransferase (decarboxylating) (rxn05388_c), EC 2.3.1.0
   Malonyl-acyl-carrierprotein- + 5-methyl-hexanoyl-ACP -> CO2 + ACP + 7-methyl-3-oxo-octanoyl-ACP  (cytosol)
   Genes: 1599_._19_._peg_._295 and 1599_._19_._peg_._299

106. 7-methyl-3-oxo-octanoyl-ACP:NADP+ oxidoreductase (rxn05389_c), EC 1.1.1.0
   NADPH + H+ + 7-methyl-3-oxo-octanoyl-ACP -> NADP + 7-methyl-3-hydroxy-octanoyl-ACP  (cytosol)

107. 7-methyl-3-hydroxy-octanoyl-ACP hydro-lyase (rxn05390_c), EC 4.2.1.0
   7-methyl-3-hydroxy-octanoyl-ACP -> H2O + 7-methyl-trans-oct-2-enoyl-ACP  (cytosol)

108. 7-methyl-trans-oct-2-enoyl-ACP:NAD+ oxidoreductase (A-specific) (rxn05440_c), EC 1.3.1.0
   NADH + H+ + 7-methyl-trans-oct-2-enoyl-ACP -> NAD + 7-methyl-octanoyl-ACP  (cytosol)
   Genes: 1599_._19_._peg_._289

109. 7-methyl-octanoyl-ACP:malonyl-[acyl-carrier-protein] C-acyltransferase (decarboxylating) (rxn05392_c), EC 2.3.1.0
   Malonyl-acyl-carrierprotein- + 7-methyl-octanoyl-ACP -> CO2 + ACP + 9-methyl-3-oxo-decanoyl-ACP  (cytosol)
   Genes: 1599_._19_._peg_._295 and 1599_._19_._peg_._299

110. 9-methyl-3-oxo-decanoyl-ACP:NADP+ oxidoreductase (rxn05393_c), EC 1.1.1.0
   NADPH + H+ + 9-methyl-3-oxo-decanoyl-ACP -> NADP + 9-methyl-3-hydroxy-decanoyl-ACP  (cytosol)

111. 9-methyl-3-hydroxy-decanoyl-ACP hydro-lyase (rxn05394_c), EC 4.2.1.0
   9-methyl-3-hydroxy-decanoyl-ACP -> H2O + 9-methyl-trans-dec-2-enoyl-ACP  (cytosol)

112. 9-methyl-trans-dec-2-enoyl-ACP:NAD+ oxidoreductase (A-specific) (rxn05441_c), EC 1.3.1.0
   NADH + H+ + 9-methyl-trans-dec-2-enoyl-ACP -> NAD + 9-methyl-decanoyl-ACP  (cytosol)
   Genes: 1599_._19_._peg_._289

113. 9-methyl-decanoyl-ACP:malonyl-[acyl-carrier-protein] C-acyltransferase (decarboxylating) (rxn05396_c), EC 2.3.1.0
   Malonyl-acyl-carrierprotein- + 9-methyl-decanoyl-ACP -> CO2 + ACP + 11-methyl-3-oxo-dodecanoyl-ACP  (cytosol)
   Genes: 1599_._19_._peg_._295 and 1599_._19_._peg_._299

114. 11-methyl-3-oxo-dodecanoyl-ACP:NADP+ oxidoreductase (rxn05397_c), EC 1.1.1.0
   NADPH + H+ + 11-methyl-3-oxo-dodecanoyl-ACP -> NADP + 11-methyl-3-hydroxy-dodecanoyl-ACP  (cytosol)

115. 11-methyl-3-hydroxy-dodecanoyl-ACP hydro-lyase (rxn05398_c), EC 4.2.1.0
   11-methyl-3-hydroxy-dodecanoyl-ACP -> H2O + 11-methyl-trans-dodec-2-enoyl-ACP  (cytosol)

116. 11-methyl-trans-dodec-2-enoyl-ACP:NAD+ oxidoreductase (A-specific) (rxn05442_c), EC 1.3.1.0
   NADH + H+ + 11-methyl-trans-dodec-2-enoyl-ACP -> NAD + 11-methyl-dodecanoyl-ACP  (cytosol)
   Genes: 1599_._19_._peg_._289

117. 11-methyl-dodecanoyl-ACP:malonyl-[acyl-carrier-protein] C-acyltransferase (decarboxylating) (rxn05400_c), EC 2.3.1.0
   Malonyl-acyl-carrierprotein- + 11-methyl-dodecanoyl-ACP -> CO2 + ACP + 13-methyl-3-oxo-tetra-decanoyl-ACP  (cytosol)
   Genes: 1599_._19_._peg_._295 and 1599_._19_._peg_._299

118. 13-methyl-3-oxo-tetra-decanoyl-ACP:NADP+ oxidoreductase (rxn05401_c), EC 1.1.1.0
   NADPH + H+ + 13-methyl-3-oxo-tetra-decanoyl-ACP -> NADP + 13-methyl-3-hydroxy-tetra-decanoyl-ACP  (cytosol)

119. 13-methyl-3-hydroxy-tetra-decanoyl-ACP hydro-lyase (rxn05402_c), EC 4.2.1.0
   13-methyl-3-hydroxy-tetra-decanoyl-ACP -> H2O + 13-methyl-trans-tetra-dec-2-enoyl-ACP  (cytosol)

120. 13-methyl-trans-tetra-dec-2-enoyl-ACP:NAD+ oxidoreductase (A-specific) (rxn05443_c), EC 1.3.1.0
   NADH + H+ + 13-methyl-trans-tetra-dec-2-enoyl-ACP -> NAD + 13-methyl-tetra-decanoyl-ACP  (cytosol)
   Genes: 1599_._19_._peg_._289

121. 13-methyl-tetra-decanoyl-ACP:malonyl-[acyl-carrier-protein] C-acyltransferase (decarboxylating) (rxn05404_c), EC 2.3.1.0
   Malonyl-acyl-carrierprotein- + 13-methyl-tetra-decanoyl-ACP -> CO2 + ACP + 15-methyl-3-oxo-hexa-decanoyl-ACP  (cytosol)
   Genes: 1599_._19_._peg_._295 and 1599_._19_._peg_._299

122. 15-methyl-3-oxo-hexa-decanoyl-ACP:NADP+ oxidoreductase (rxn05405_c), EC 1.1.1.0
   NADPH + H+ + 15-methyl-3-oxo-hexa-decanoyl-ACP -> NADP + 15-methyl-3-hydroxy-hexa-decanoyl-ACP  (cytosol)

123. 15-methyl-3-hydroxy-hexa-decanoyl-ACP hydro-lyase (rxn05406_c), EC 4.2.1.0
   15-methyl-3-hydroxy-hexa-decanoyl-ACP -> H2O + 15-methyl-trans-hexa-dec-2-enoyl-ACP  (cytosol)

124. 15-methyl-trans-hexa-dec-2-enoyl-ACP:NAD+ oxidoreductase (A-specific) (rxn05444_c), EC 1.3.1.0
   NADH + H+ + 15-methyl-trans-hexa-dec-2-enoyl-ACP -> NAD + 15-methyl-hexa-decanoyl-ACP  (cytosol)
   Genes: 1599_._19_._peg_._289

125. 4-methyl-3-oxo-hexanoyl-ACP:NADP+ oxidoreductase (rxn05360_c), EC 1.1.1.0
   NADPH + H+ + 4-methyl-3-oxo-hexanoyl-ACP -> NADP + 4-methyl-3-hydroxy-hexanoyl-ACP  (cytosol)

126. 4-methyl-3-hydroxy-hexanoyl-ACP hydro-lyase (rxn05361_c), EC 4.2.1.0
   4-methyl-3-hydroxy-hexanoyl-ACP -> H2O + 4-methyl-trans-hex-2-enoyl-ACP  (cytosol)

127. 4-methyl-trans-hex-2-enoyl-ACP:NAD+ oxidoreductase (A-specific) (rxn05433_c), EC 1.3.1.0
   NADH + H+ + 4-methyl-trans-hex-2-enoyl-ACP -> NAD + 4-methyl-hexanoyl-ACP  (cytosol)
   Genes: 1599_._19_._peg_._289

128. 4-methyl-hexanoyl-ACP:malonyl-[acyl-carrier-protein] C-acyltransferase (decarboxylating) (rxn05363_c), EC 2.3.1.0
   Malonyl-acyl-carrierprotein- + 4-methyl-hexanoyl-ACP -> CO2 + ACP + 6-methyl-3-oxo-octanoyl-ACP  (cytosol)
   Genes: 1599_._19_._peg_._295 and 1599_._19_._peg_._299

129. 6-methyl-3-oxo-octanoyl-ACP:NADP+ oxidoreductase (rxn05364_c), EC 1.1.1.0
   NADPH + H+ + 6-methyl-3-oxo-octanoyl-ACP -> NADP + 6-methyl-3-hydroxy-octanoyl-ACP  (cytosol)